2702.525 (emmamglass/bacterialvaginosis_interactions), a genome-scale metabolic model of Gardnerella vaginalis: subsystems with one or two reactions
The model file names no subsystems; reactions are grouped by the subsystem or pathway that their identifiers have in BiGG, VMH, KEGG or MetaCyc, so a group may be only a fragment of its pathway.
Gene identifiers with a prefix, such as gvh:HMPREF9231_0222, appear to be sequence matches in KEGG and can belong to other species.

Histidine metabolism
- imidazole acetol-phosphate + L-Glutamate <=> L-histidinol-phosphate + 2-Oxoglutarate in the cytosol. 5-Amino-2-oxopentanoate:2-oxoglutarate aminotransferase (EC 2.6.1.9), encoded by gvh:HMPREF9231_0222.

Glycosphingolipid biosynthesis - ganglio series
- GM2 + H2O <=> N-Acetyl-beta-D-galactosamine + GM3 in the cytosol. N-Acetyl-D-galactosaminyl-(N-acetylneuraminyl)-D-galactosyl-D- glucosylceramide N-acetylhexosaminohydrolase (EC 3.2.1.52), encoded by acel:acsn021_26320 or gdj:Gdia_1396 or vig:BKP57_05100 or air:NCTC12972_01135.

Citrate cycle (TCA cycle)
- Succinate + Q <=> Fumarate + QH2 in the cytosol. Complex_II (EC 1.3.5.1), encoded by gvh:HMPREF9231_0611 or gvg:HMPREF0421_20564.
- L-Malate <=> H2O + Fumarate in the cytosol. Fumarate Hydratase (EC 4.2.1.2), encoded by ccv:CCV52592_0433.

Aminoacyl-tRNA biosynthesis
- L-Glutamine + Glu-tRNA(Gln) + H2O + ATP <=> Gln-tRNA(Gln) + ADP + Phosphate + L-Glutamate + H+ in the cytosol. Glu-Trna(Gln):L-Glutamine Amido-Ligase(Adp-Forming) (EC 6.3.5.7), encoded by gvg:HMPREF0421_20064 or gva:HMPREF0424_0106 or nac:AQV86_03005 or gvg:HMPREF0421_20065.
- Asn-tRNA(Asn) + ADP + Phosphate + L-Glutamate + 2 H+ <=> Asp-tRNA(Asn) + H2O + ATP + L-Glutamine in the cytosol. Asp-tRNA(Asn):L-glutamine amido-ligase (ADP-forming) (EC 6.3.5.6), encoded by gvg:HMPREF0421_20064 or gva:HMPREF0424_0106 or nac:AQV86_03005 or gvg:HMPREF0421_20065.

molybdenum cofactor biosynthesis
- Molybdate + 5'-O-{[({[(5aR,8R,9aR)-2-amino-4-oxo-6-sulfanyl-7-sulfido-3,5,5a,8,9a,10-hexahydro-4H-pyrano[3,2-g]pteridin-8-yl]methoxy}phosphinato)oxy]phosphinato}adenosine + H+ <=> Mo-molybdopterin + AMP + H2O in the cytosol. Adenylyl-Molybdopterin:Molybdate Molybdate Transferase (Amp-Forming) (EC 2.10.1.1), encoded by aai:AARI_04680 or lxl:KDY119_02433 or iva:Isova_2221.

Fatty Acid Degradation
- 2 Acetyl-CoA <=> Acetoacetyl-CoA + CoA in the cytosol. Acetyl-Coa C-Acyltransferase, Putative / 3-Ketoacyl-Coa Thiolase, Putative (EC 2.3.1.9), encoded by gvg:HMPREF0421_21107.
- 1-Alcohol + NAD <=> RCHO + NADH + H+ in the cytosol. primary_alcohol:NAD+ oxidoreductase (EC 1.1.1.1, 1.1.1.71), encoded by gvg:HMPREF0421_21285 or gvg:HMPREF0421_20841.

Fatty acid elongation
- Butyryl-CoA + Acetyl-CoA <=> 3-Oxohexanoyl-CoA + CoA in the cytosol. Acetyl-Coa C-Acyltransferase, Putative / 3-Ketoacyl-Coa Thiolase, Putative (EC 2.3.1.16, 2.3.1.9), encoded by gvg:HMPREF0421_21107.
- Palmitoyl-CoA + H2O => Palmitate + CoA + H+ in the cytosol. Palmitoyl-Coa Deacylase (EC 3.1.2.2, 3.1.2.22), encoded by sper:EW093_07135.

Cyanoamino acid metabolism
- H2O + (R)-Prunasin <=> Mandelonitrile + ALPHA-D-GLUCOSE in the cytosol. (R)-Prunasin beta-D-glucohydrolase (EC 3.2.1.118), encoded by now:GBF35_11770 or noa:BKM31_32915.
- (R)-Prunasin + ALPHA-D-GLUCOSE <=> (R)-Amygdalin + H2O in the cytosol. amygdalin beta-glucosidase (EC 3.2.1.117), encoded by now:GBF35_11770 or noa:BKM31_32915.

Phenylpropanoid biosynthesis
- beta-D-Glucosyl-2-coumarinate + H2O <=> beta-D-Glucose + 2-Coumarinate in the cytosol. Beta-D-Glucosyl-2-Coumarinate Glucohydrolase (EC 3.2.1.21), encoded by now:GBF35_11770 or noa:BKM31_32915.

Styrene degradation
- Acrylamide + H2O => Acrylate + NH3 in the cytosol. Acrylamidase (EC 3.5.1.4), encoded by lagg:B0E33_10030 or vei:Veis_0353.

Tryptophan metabolism
- Indole-3-acetamide + H2O => Indoleacetate + NH3 in the cytosol. Indole Acetamide Hydrolase (EC 3.5.1.4), encoded by lagg:B0E33_10030 or vei:Veis_0353.
- Serotonin + Acetyl-CoA => N-Acetylserotonin + CoA + H+ in the cytosol. Acetyl-CoA:aralkylamine N-acetyltransferase (EC 2.3.1.87), encoded by sff:FOB90_08355.

superpathway of seleno-compound metabolism
- O-Acetyl-L-serine + Selenide <=> Selenocysteine + Acetate in the cytosol. O3-Acetyl-L-serine acetate-lyase (adding hydrogen sulfide) (EC 2.5.1.47), encoded by gvh:HMPREF9231_0553 or pfla:Pflav_073950.

Butanoate metabolism
- 4-Oxobutanoate + NADH + H+ <=> 4-Hydroxybutanoate + NAD in the cytosol. 4-Hydroxybutanoate:NAD+ oxidoreductase (EC 1.1.1.61, 1.2.1.16), encoded by gvg:HMPREF0421_21009.
- Butanal + NAD + CoA <=> NADH + H+ + Butyryl-CoA in the cytosol. butanal dehydrogenase (EC 1.2.1.10, 1.2.1.57, 1.2.1.87), encoded by gvg:HMPREF0421_21285.

enterobacterial common antigen biosynthesis
- UDP-N-acetylglucosamine + Undecaprenylphosphate <=> Undecaprenyl diphospho N-acetyl-glucosamine + UMP in the cytosol. Udp-N-Acetyl-D-Glucosamine:Undecaprenyl-Phosphate N-Acetyl-D-Glucosamine Phosphotransferase (EC 2.7.8.33), encoded by gvg:HMPREF0421_20944.

Biosynthesis of ansamycins
- ribose-5-phosphate + Aminofructose 6-phosphate <=> Iminoerythrose 4-phosphate + Sedoheptulose7-phosphate in the cytosol. 1-deoxy-1-imino-D-erythrose 4-phosphate synthase (EC 2.2.1.1), encoded by apv:Apar_0129 or gvg:HMPREF0421_20791.

phenazine-1-carboxylate biosynthesis
- L-Glutamine + Chorismate <=> 2-amino-2-deoxyisochorismic acid + L-Glutamate in the cytosol. (2S)-2-Amino-4-Deoxychorismate:L-Glutamate Aminotransferase (EC 2.6.1.86), encoded by mste:MSTE_00260.

Synthesis and degradation of ketone bodies
- H2O + Acetyl-CoA + Acetoacetyl-CoA => HMG-CoA + CoA + H+ in the cytosol. Hydroxymethylglutaryl Coa Synthase, Mitochondrial (EC 2.3.3.10, 4.1.3.5), encoded by gvg:HMPREF0421_21109.

Ascorbate and aldarate metabolism
- L-Ascorbate + Protein N-pros-phosphohistidine <=> L-Ascorbate 6-phosphate + Protein histidine in the cytosol. rxn07486 (EC 2.7.1.69), encoded by gvh:HMPREF9231_0676.

D-Alanine metabolism
- L-Alanine <=> D-Alanine in the cytosol. ALAR (EC 5.1.1.1), encoded by gvg:HMPREF0421_20911 or coa:DR71_1499 or rrs:RoseRS_2559.
- ATP + 2 D-Alanine => ADP + Phosphate + H+ + Ala-Ala in the cytosol. ALAALAr (EC 6.3.2.4), encoded by gvh:HMPREF9231_1243.

lactose degradation II
- 3-Ketolactose + H2O <=> 3-Keto-beta-D-galactose + beta-D-Glucose in the cytosol. 3-Ketolactose Hydrolase (EC 3.2.1.23), encoded by lrs:PX52LOC_03356 or alus:STSP2_02529 or gvh:HMPREF9231_1385 or nao:Y958_30200.

Chloroalkane and chloroalkene degradation
- Ethyne + H2O + ATP + H+ + Reducedferredoxin <=> Ethylene + ADP + Phosphate + Oxidizedferredoxin in the cytosol. Reduced Ferredoxin:Acetylene Oxidoreductase (Atp-Hydrolysing) (EC 1.18.6.1), encoded by cyp:PCC8801_1785.
- cis-3-Chloro-2-propene-1-ol + NAD <=> cis-3-Chloroallyl aldehyde + NADH + H+ in the cytosol. cis-3-Chloro-2-propene-1-ol:NAD+ oxidoreductase (EC 1.1.1.1), encoded by gvg:HMPREF0421_21285 or gvg:HMPREF0421_20841.

Naphthalene degradation
- (2-Naphthyl)methanol + NAD <=> 2-Naphthaldehyde + NADH + H+ in the cytosol. Alcohol:Nad+ Oxidoreductase (EC 1.1.1.1), encoded by gvg:HMPREF0421_21285 or gvg:HMPREF0421_20841.
- 1-Naphthalenemethanol + NAD <=> 1-Naphthaldehyde + NADH + H+ in the cytosol. 1-Hydroxymethylnaphthalene:Nad+ Oxidoreductase (EC 1.1.1.1), encoded by gvg:HMPREF0421_21285 or gvg:HMPREF0421_20841.

Glutathione metabolism
- R-S-Cysteinylglycine + H2O <=> R-S-Alanine + Glycine in the cytosol. Cytosol Aminopeptidase (EC 3.4.11.1, 3.4.11.2, 3.4.11.23), encoded by gvh:HMPREF9231_0348.
- Cys-Gly + H2O <=> Glycine + L-Cysteine in the cytosol. L-cysteinylglycine dipeptidase (EC 3.4.11.1, 3.4.11.2, 3.4.11.23), encoded by gvh:HMPREF9231_0348.

ribose phosphorylation
- Ribose <=> beta-D-Ribofuranose in the cytosol. D-Ribose Pyranase (EC 5.-.-.-, 5.4.99.-, 5.4.99.62), encoded by gvg:HMPREF0421_20201.

Chlorocyclohexane and chlorobenzene degradation
- Chloroacetic acid + H2O <=> Glycolate + H+ + Cl- in the cytosol. Chloroacetic acid halidohydrolase (EC 3.8.1.2, 3.8.1.3), encoded by gvg:HMPREF0421_20683.

Biotin metabolism
- BIOT + ATP => Biotinyl-5-AMP + PPi in the cytosol. Biotin:CoA ligase (AMP-forming) (EC 6.2.1.11, 6.3.4.10, 6.3.4.11), encoded by gvg:HMPREF0421_20364 or dga:DEGR_01000.
- Apo-[carboxylase] + Biotinyl-5-AMP <=> Holo-[carboxylase] + AMP + 2 H+ in the cytosol. Biotinyl-5'-AMP:apo-[carboxylase] ligase (AMP-forming) (EC 6.3.4.10, 6.3.4.11, 6.3.4.15), encoded by gvg:HMPREF0421_20364 or dga:DEGR_01000.

cyanate degradation
- H+ + H2CO3 <=> H2O + CO2 in the cytosol. Carbonic acid hydro-lyase (EC 4.2.1.1), encoded by gvg:HMPREF0421_20156 or cyp:PCC8801_0975.

base-degraded thiamine salvage
- NH3 + Toxopyrimidine => (4-amino-2-methylpyrimidin-5-yl)methanaminium + H2O + H+ in the cytosol. 4-amino-5-aminomethyl-2-methylpyrimidine aminohydrolase (EC 3.5.99.2), encoded by gvh:HMPREF9231_0569.

Inositol phosphate metabolism
- Inositol 1-phosphate + H2O => L-Inositol + Phosphate in the cytosol. 1D-myo-Inositol 1-phosphate phosphohydrolase (EC 3.1.3.25), encoded by gvg:HMPREF0421_20796.
- Inositol 4-phosphate + H2O => Phosphate + L-Inositol in the cytosol. 1D-myo-Inositol 4-phosphate phosphohydrolase (EC 3.1.3.25), encoded by gvg:HMPREF0421_20796.

S-methyl-5'-thioadenosine degradation III
- H2O + H+ + 5-Methylthioadenosine <=> 5'-Deoxy-5'-methylthioinosine + NH3 in the cytosol. S-Methyl-5'-Thioadenosine Amidohydrolase (EC 3.5.4.31), encoded by ddl:Desdi_2652.

Butirosin and neomycin biosynthesis
- FMN + NADPH + H+ <=> FMNH2 + NADP in the cytosol. FMN reductase (EC 1.5.1.-, 1.5.1.29, 1.5.1.38), encoded by gvg:HMPREF0421_20229.

Steroid hormone biosynthesis
- Estrone 3-sulfate + H2O => Estrone + Sulfate + H+ in the cytosol. Estrone 3-sulfate sulfohydrolase (EC 3.1.6.1, 3.1.6.2), encoded by vir:X953_15095.

Sulfur metabolism
- Alkanesulfonate + O2 + FMNH2 <=> H2O + FMN + Sulfite + RCHO in the cytosol. alkanesulfonate, reduced-FMN:oxygen oxidoreductase (EC 1.14.14.5), encoded by pam:PANA_1376.

Retinol metabolism
- Retinol + NAD <=> Retinal + NADH + H+ in the cytosol. Retinol Dehydrogenase (EC 1.1.1.1, 1.1.1.105), encoded by gvg:HMPREF0421_20841.

Limonene and pinene degradation
- (4S,7R)-4-Isopropenyl-7-methyl-2-oxo-oxepanone + H2O => (3S)-6-Hydroxy-3-isopropenyl-heptanoate + H+ in the cytosol. 4-isopropenyl-7-methyloxepan-2-one lactonohydrolase (EC 3.1.1.83), encoded by lmoi:VV02_08280.

Caprolactam degradation
- 2-Oxepanone + H2O => 6-Hydroxyhexanoate + H+ in the cytosol. epsilon-Caprolactone lactonohydrolase (EC 3.1.1.-, 3.1.1.17), encoded by lmoi:VV02_08280.

Carotenoid biosynthesis
- Dehydrosqualene => 4,4'-Diaponeurosporene + 6 H+ in the cytosol. 4,4'-Diapophytoene:Fad Oxidoreductase (EC 1.3.8.2), no gene assigned.
- 3 FADH2 + 4,4'-Diaponeurosporene => 3 FAD + Dehydrosqualene in the cytosol. 4,4'-Diapophytoene:Fad Oxidoreductase (EC 1.3.8.o), no gene assigned.

poly(ribitol phosphate) wall teichoic acid biosynthesis I (B. subtilis)
- UDP-N-acetyl-D-mannosamine + Undecaprenyl diphospho N-acetyl-glucosamine <=> N-Acetyl-beta-D-mannosaminyl-1,4-N-acetyl-D- glucosaminyldiphosphoundecaprenol + UDP in the cytosol. Udp-N-Acetyl-D-Mannosamine:N-Acetyl-Beta-D-Glucosaminyldiphosphoundecaprenol Beta-1,4-N-Acetylmannosaminyltransferase (EC 2.4.1.187), no gene assigned.

assimilatory sulfate reduction II
- 3 H2O + H2S + 6 Oxidized-ferredoxins <=> 6 H+ + Sulfite + 6 Reduced-ferredoxins in the cytosol. SULFITE-REDUCTASE-FERREDOXIN-RXN (EC 1.8.7.1), no gene assigned.

pyoverdine I biosynthesis
- L-Lysine + 2 N5-formyl-N5-hydroxy-L-ornithine + 11 ATP + L-Glutamate + L-Arginine + 2 L-Serine + L-Tyrosine + 2 L-Threonine + L-2,4-Diaminobutyrate <=> ferribactin + H2O + 11 PPi + 11 AMP + 22 H+ in the cytosol. rxn42091_c, no gene assigned.
- 2 N5-formyl-N5-hydroxy-L-ornithine + L-Glutamate + L-Lysine + L-Arginine + 2 L-Serine + L-Tyrosine + 2 L-Threonine + L-2,4-Diaminobutyrate <=> ferribactin + 12 H2O in the cytosol. RXN-11126, no gene assigned.

L-methionine biosynthesis IV (archaea)
- 3 H+ + H2S + L-Aspartate4-semialdehyde + 2 Reduced-ferredoxins <=> H2O + Homocysteine + 2 Oxidized-ferredoxins in the cytosol. rxn41427_c (EC 2.8.1.m), no gene assigned.

superpathway of ergosterol biosynthesis I
- NADH-P-OR-NOP + 2 Farnesyldiphosphate <=> Supraene + NAD(P)+ + 2 PPi + H+ in the cytosol. squalene synthase (EC 2.5.1.21), no gene assigned.

fructoselysine and psicoselysine degradation
- fructoselysine + ATP <=> Fructoselysine 6-phosphate + ADP + H+ in the cytosol. rxn11510 (EC 2.7.1.-, 2.7.1.218), no gene assigned.
- H2O + Fructoselysine 6-phosphate <=> L-Lysine + beta-D-Glucose 6-phosphate in the cytosol. R08125 (EC 3.5.-.-), no gene assigned.

L-proline biosynthesis II (from arginine)
- H2O + 2 H+ + Citrulline <=> CO2 + NH3 + Ornithine in the cytosol. L-Citrulline N5-carbamoyldihydrolase (EC 3.5.1.20), no gene assigned.

archaetidylserine and archaetidylethanolamine biosynthesis
- (2S)-2,3-bis{[(3R,7R,11R)-3,7,11,15-tetramethylhexadecyl]oxy}propyl phosphate + 8 NAD(P)+ <=> 2,3-Bis-O-(geranylgeranyl)glycerol 1-phosphate + 8 H+ + 8 NADH-P-OR-NOP in the cytosol. rxn46348_c (EC 1.3.1.101), no gene assigned.
- 16 Oxidized-ferredoxins + (2S)-2,3-bis{[(3R,7R,11R)-3,7,11,15-tetramethylhexadecyl]oxy}propyl phosphate <=> 16 H+ + 2,3-Bis-O-(geranylgeranyl)glycerol 1-phosphate + 16 Reduced-ferredoxins in the cytosol. rxn45744_c, no gene assigned.

cellulose degradation I (cellulosome)
- 3 H2O + Cellotetraose <=> 4 D-Glucose in the cytosol. rxn46555_c, no gene assigned.

hypotaurine degradation
- Pyruvate + Hypotaurine <=> 2-sulfinoacetaldehyde + L-Alanine in the cytosol. rxn42436_c (EC 2.6.1.77), no gene assigned.
- 2-sulfinoacetaldehyde + H2O <=> Acetaldehyde + Sulfite in the cytosol. rxn44232_c, no gene assigned.

indole-3-acetate degradation
- O2 + 3 H+ + Anthranilate + NADH-P-OR-NOP <=> CO2 + NH3 + Catechol + NAD(P)+ in the cytosol. Anthranilate Hydroxylase (EC 1.14.12.1), no gene assigned.

iron reduction and absorption
- 2 Fe2+ [extracellular] <=> 2 Fe2+ [cytosol]. RXN-9458.ce, no gene assigned.

hydrogen production I
- NAD + 2 H2 + 2 Oxidized-ferredoxins <=> NADH + 3 H+ + 2 Reduced-ferredoxins in the cytosol. bifurcating [FeFe] hydrogenase (EC 1.12.1.4), no gene assigned.